L_salivarius (behzadk/ParaGEM): Glycolysis / Gluconeogenesis
Organism: an organism or community that the file does not name
21 reactions and 31 genes.
The model file names no subsystems; reactions are grouped by the subsystem or pathway that their identifiers have in BiGG, VMH, KEGG or MetaCyc, so a group may be only a fragment of its pathway.

1. Alcohol dehydrogenase (ethanol, NADP), EC 1.1.1.1, 1.1.1.184, 1.1.1.2
   Ethanol + NADP+ ⇌ Acetaldehyde + H+ + NADPH  (cytosol)
   Genes: KRM69402_1

2. Enolase, EC 4.2.1.11
   D-Glycerate 2-phosphate ⇌ H2O + Phosphoenolpyruvate  (cytosol)
   Genes: KRM70669_1

3. Pyruvate kinase, EC 2.7.1.40
   ADP + H+ + Phosphoenolpyruvate → ATP + Pyruvate  (cytosol)
   Genes: KRM70832_1

4. L-lactate dehydrogenase, EC 1.1.1.27
   L-Lactate + NAD+ ⇌ H+ + NADH + Pyruvate  (cytosol)
   Genes: KRM68899_1 or KRM70078_1

5. Pyruvate dehydrogenase, EC 2.3.1.12
   CoA + NAD+ + Pyruvate → Acetyl-CoA + CO2 + NADH  (cytosol)
   Genes: (KRM68848_1 and KRM68849_1 and KRM68850_1) or (KRM68848_1 and KRM68849_1 and KRM68850_1 and KRM68851_1)

6. Glycine-cleavage complex, EC 1.8.1.4
   NAD+ + Dihydrolipolprotein → H+ + NADH + Lipoylprotein  (cytosol)
   Genes: KRM68464_1 or KRM68848_1

7. Phosphoglycerate mutase, EC 5.4.2.12
   D-Glycerate 2-phosphate ⇌ 3-Phospho-D-glycerate  (cytosol)
   Genes: KRM68492_1 or KRM69401_1 or KRM69651_1 or KRM70743_1 or KRM70897_1

8. Phosphoglycerate kinase, EC 2.7.2.3
   3-Phospho-D-glycerate + ATP ⇌ 3-Phospho-D-glyceroyl phosphate + ADP  (cytosol)
   Genes: KRM70671_1

9. Glyceraldehyde-3-phosphate dehydrogenase, EC 1.2.1.59
   Glyceraldehyde 3-phosphate + NAD+ + Phosphate ⇌ 3-Phospho-D-glyceroyl phosphate + H+ + NADH  (cytosol)
   Genes: KRM70672_1 Closed in the default model.

10. Fructose-bisphosphate aldolase, EC 4.1.2.13
   D-Fructose 1,6-bisphosphate ⇌ Dihydroxyacetone phosphate + Glyceraldehyde 3-phosphate  (cytosol)
   Genes: KRM68604_1

11. Triose-phosphate isomerase, EC 5.3.1.1
   Dihydroxyacetone phosphate ⇌ Glyceraldehyde 3-phosphate  (cytosol)
   Genes: KRM70670_1

12. Fructose-bisphosphatase, EC 3.1.3.11
   D-Fructose 1,6-bisphosphate + H2O → D-Fructose 6-phosphate + Phosphate  (cytosol)
   Genes: KRM68736_1

13. Phosphofructokinase, EC 2.7.1.11
   ATP + D-Fructose 6-phosphate → ADP + D-Fructose 1,6-bisphosphate + H+  (cytosol)
   Genes: KRM70833_1

14. Glucose-6-phosphate isomerase, EC 5.3.1.9
   D-Glucose 6-phosphate ⇌ D-Fructose 6-phosphate  (cytosol)
   Genes: KRM70351_1

15. Glucose-6-phosphate phosphatase, EC 3.1.3.9
   D-Glucose 6-phosphate + H2O → D-Glucose + Phosphate  (cytosol)
   Genes: KRM69379_1

16. Hexokinase (D-glucose:ATP), EC 2.7.1.2
   ATP + D-Glucose → ADP + D-Glucose 6-phosphate + H+  (cytosol)
   Genes: KRM68718_1 or KRM70436_1

17. 1,4-alpha-glucan branching enzyme (glycogen -> bglycogen), EC 2.4.1.18
   Glycogen → Branching glycogen  (cytosol)
   Genes: KRM69286_1

18. Glycogen phosphorylase, EC 2.4.1.1
   Branching glycogen + Phosphate → D-Glucose 1-phosphate  (cytosol)

19. Glucose-1-phosphate adenylyltransferase, EC 2.7.7.27
   ATP + D-Glucose 1-phosphate + H+ → ADPglucose + Diphosphate  (cytosol)
   Genes: KRM69260_1 or KRM69284_1 or KRM69285_1

20. Glycogen synthase (ADPGlc), EC 2.4.1.21
   ADPglucose → ADP + Glycogen + H+  (cytosol)
   Genes: KRM69283_1

21. Glycogen phosphorylase
   Glycogen + Phosphate → D-Glucose 1-phosphate  (cytosol)
   Genes: KRM69282_1 or KRM69286_1

Genes: KRM69402_1, KRM70669_1, KRM68604_1, KRM68736_1, KRM69379_1, KRM70672_1, KRM68464_1, KRM68848_1, KRM69286_1, KRM69282_1, KRM69283_1, KRM69260_1, KRM69284_1, KRM69285_1, KRM68718_1, KRM70436_1, KRM68899_1, KRM70078_1, KRM68849_1, KRM68850_1, KRM68851_1, KRM70833_1, KRM70351_1, KRM70671_1, KRM68492_1, KRM69401_1, KRM69651_1, KRM70743_1, KRM70897_1, KRM70832_1, KRM70670_1